Cardiolipin Biosynthesis CL(18:2(9Z,12Z)/16:0/18:2(9Z,11Z)/16:1(9Z)) (PW300176)

Organism: Mus musculus
Category: Metabolic
Propagated by homology from PW218589

Summary
Cardiolipin (CL) is an important component of the inner mitochondrial membrane where it constitutes about 20% of the total lipid composition. It is essential for the optimal function of numerous enzymes that are involved in mitochondrial energy metabolism (Wikipedia). Cardiolipin biosynthesis occurs mainly in the mitochondria, but there also exists an alternative synthesis route for CDP-diacylglycerol that takes place in the endoplasmic reticulum. This second route may supplement this pathway. All membrane-localized enzymes are coloured dark green in the image. First, dihydroxyacetone phosphate (or glycerone phosphate) from glycolysis is used by the cytosolic enzyme glycerol-3-phosphate dehydrogenase [NAD(+)] to synthesize sn-glycerol 3-phosphate. Second, the mitochondrial outer membrane enzyme glycerol-3-phosphate acyltransferase esterifies an acyl-group to the sn-1 position of sn-glycerol 3-phosphate to form 1-acyl-sn-glycerol 3-phosphate (lysophosphatidic acid or LPA). Third, the enzyme 1-acyl-sn-glycerol-3-phosphate acyltransferase converts LPA into phosphatidic acid (PA or 1,2-diacyl-sn-glycerol 3-phosphate) by esterifying an acyl-group to the sn-2 position of the glycerol backbone. PA is then transferred to the inner mitochondrial membrane to continue cardiolipin synthesis. Fourth, magnesium-dependent phosphatidate cytidylyltransferase catalyzes the conversion of PA into CDP-diacylglycerol. Fifth, CDP-diacylglycerol--glycerol-3-phosphate 3-phosphatidyltransferase synthesizes phosphatidylglycerophosphate (PGP). Sixth, phosphatidylglycerophosphatase and protein-tyrosine phosphatase dephosphorylates PGP to form phosphatidylglycerol (PG). Last, cardiolipin synthase catalyzes the synthesis of cardiolipin by transferring a phosphatidyl group from a second CDP-diacylglycerol to PG. It requires a divalent metal cation cofactor.

Reactions among these elements
1. Cytidine triphosphate + PA(18:2(9Z,12Z)/16:0) => Pyrophosphate + CDP-DG(18:2(9Z,12Z)/16:0); catalysed by Phosphatidate cytidylyltransferase 2 (Cds2)
2. Dihydroxyacetone phosphate + NADH => Glycerol 3-phosphate + NAD; catalysed by Glycerol-3-phosphate dehydrogenase [NAD(+)], cytoplasmic (Gpd1)
3. CDP-DG(18:2(9Z,12Z)/16:0) + Glycerol 3-phosphate => PGP(18:2(9Z,12Z)/16:0) + Cytidine monophosphate; catalysed by CDP-diacylglycerol--glycerol-3-phosphate 3-phosphatidyltransferase, mitochondrial (Pgs1)
4. Linoleoyl-CoA + Glycerol 3-phosphate => Coenzyme A + LysoPA(18:2(9Z,12Z)/0:0); catalysed by Glycerol-3-phosphate acyltransferase (Gpam), glycerol-3-phosphate acyltransferase

Proteins
Glycerol-3-phosphate dehydrogenase [NAD(+)], cytoplasmic (Gpd1, P13707); Glycerol-3-phosphate dehydrogenase [NAD(+)], cytoplasmic (Gpd1, Q5DTS5); 1-Acyl-sn-glycerol-3-phosphate acyltransferase epsilon (Agpat5, Q9D1E8); 1-acyl-sn-glycerol-3-phosphate acyltransferase epsilon (Agpat5, Q8CGN6); Phosphatidate cytidylyltransferase 2 (Cds2, Q99L43); Phosphatidate cytidylyltransferase 2 (Cds2, Q6NSU1); CDP-diacylglycerol--glycerol-3-phosphate 3-phosphatidyltransferase, mitochondrial (Pgs1, Q8BHF7); CDP-diacylglycerol--glycerol-3-phosphate 3-phosphatidyltransferase, mitochondrial (Pgs1, Q8R4R7); Phosphatidylglycerophosphatase and protein-tyrosine phosphatase 1 (Ptpmt1, Q66GT5); Phosphatidylglycerophosphatase and protein-tyrosine phosphatase 1 (Ptpmt1, Q9D622); Glycerol-3-phosphate acyltransferase; Cardiolipin synthase

Genes in the diagram
Gpam, Crls1

Metabolites
CDP-DG(18:2(9Z,12Z)/16:0); Coenzyme A; Cytidine monophosphate; Cytidine triphosphate; Dihydroxyacetone phosphate; Glycerol 3-phosphate; Hydrogen Ion; Linoleoyl-CoA; LysoPA(18:2(9Z,12Z)/0:0); NAD; NADH; PA(18:2(9Z,12Z)/16:0); PG(16:0/16:0); PGP(18:2(9Z,12Z)/16:0); Phosphate; Pyrophosphate; Water